One subsystem of blankName (saracardoso/Metabolic_Models), a genome-scale metabolic model of Homo sapiens: 32 reactions and 48 genes.

reaction | equation | compartment | EC | gene rule | PMID
MAR00712 | isocitrate + NADP+ => AKG + CO2 + NADPH | peroxisome | 1.1.1.42 | IDH1 or IDH2 | 15173171, 10521434
MAR03992 | 2 ferricytochrome B5 + NADH => 2 ferrocytochrome B5 + H+ + NAD+ | cytosol | 1.6.2.2 | CYB5R4 or CYB5R3 or CYB5R1 or CYB5R2 or CYB5R5 | 2500149, 6841358, 7294831, 8143727 Closed in the default model.
MAR04228 | 3-hydroxyanthranilate + O2 => 2-amino-3-carboxymuconate semialdehyde + H+ | cytosol | 1.13.11.6 | HAAO | 12007609
MAR04263 | H2O + NAD+ => AMP + 2 H+ + nicotinamide D-ribonucleotide | cytosol | 3.6.1.22 | NUDT12 | -
MAR04259 | H2O + nicotinamide D-ribonucleotide => H+ + NH3 + nicotinate ribonucleotide | cytosol | 3.5.1.42 | - | 7021549 Closed in the default model.
MAR04252 | H2O + nicotinate ribonucleotide => nicotinate D-ribonucleoside + Pi | cytosol | 3.1.3.5 | ACP3 or NT5C2 or NT5C1A or NT5C3A or NT5C or NT5E or NT5C3B or RBAK or NT5C1B or NT5M or NT5C1B-RDH14 | 11690631, 17405878, 6284244, 7999131
MAR04253 | ATP + nicotinate D-ribonucleoside => ADP + H+ + nicotinate ribonucleotide | cytosol | - | NMRK2 or NMRK1 | -
MAR04254 | H+ + nicotinate + PRPP <=> nicotinate ribonucleotide + PPi | cytosol | 2.4.2.11 | NAPRT | 17604275
MAR04257 | ATP + H+ + nicotinate ribonucleotide <=> deamido-NAD + PPi | cytosol | 2.7.7.1, 2.7.7.18 | NMNAT2 or NMNAT3 or NMNAT1 | -
MAR04255 | deamido-NAD + H2O => AMP + 2 H+ + nicotinate ribonucleotide | cytosol | 3.6.1.22, 3.6.1.9 | NUDT12 or ENPP3 or ENPP1 | 11579996, 11946484 Closed in the default model.
MAR04260 | ATP + deamido-NAD + glutamine + H2O => AMP + glutamate + H+ + NAD+ + PPi | cytosol | 6.3.5.1 | NADSYN1 | 11947665, 12547821, 2107886
MAR04261 | ATP + deamido-NAD + NH3 => AMP + NAD+ + PPi | cytosol | 6.3.5.1 | NADSYN1 | -
MAR04662 | nicotinate D-ribonucleoside + Pi => H+ + nicotinate + ribose-1-phosphate | cytosol | 2.4.2.1 | PNP | 2301, 37803
MAR08791 | H+ + nicotinamide + ribose-1-phosphate <=> nicotinamide ribonucleoside + Pi | cytosol | 2.4.2.1 | PNP | -
MAR04265 | ATP + nicotinamide ribonucleoside => ADP + H+ + nicotinamide D-ribonucleotide | cytosol | 2.7.1.22 | NMRK2 or NMRK1 | -
MAR04262 | nicotinamide D-ribonucleotide + PPi <=> H+ + nicotinamide + PRPP | cytosol | 2.4.2.12 | NAMPT | 12555668, 1443581, 14612543, 4344987, 6176238
MAR07676 | nicotinamide + SAM => 1-methylnicotinamide + SAH | cytosol | 2.1.1.1 | NNMT | -
MAR04251 | 2 H+ + PRPP + quinolinate => CO2 + nicotinate ribonucleotide + PPi | cytosol | 2.4.2.19 | QPRT | 17868694
MAR04264 | H2O + nicotinamide D-ribonucleotide => nicotinamide ribonucleoside + Pi | cytosol | 3.1.3.5 | ACP3 or NT5C2 or NT5C1A or NT5C3A or NT5C or NT5E or NT5C3B or NT5C1B or NT5M or NT5C1B-RDH14 | - Closed in the default model.
Nicotinamide-Nucleotide Adenylyltransferase | ATP + H+ + nicotinamide D-ribonucleotide => NAD+ + PPi | cytosol | 2.7.4.6 | NMNAT2 or NMNAT3 | -
MAR04267 | ATP + H+ + nicotinamide D-ribonucleotide => NAD+ + PPi | mitochondria | 2.7.7.1 | NMNAT2 or NMNAT3 or NMNAT1 | - Closed in the default model.
MAR04269 | ATP + NAD+ => ADP + H+ + NADP+ | cytosol | 2.7.1.23 | NADK or NADK2 | 11594753
MAR04270 | H2O + NADP+ => NAD+ + Pi | cytosol | 3.1.3.2 | ACP3 or ACP5 or ACP4 or ACP1 or PXYLP1 or ACP6 or ACP7 | - Closed in the default model.
MAR04276 | ATP + H+ + nicotinate ribonucleotide <=> deamido-NAD + PPi | nucleus | 2.7.7.1 | NMNAT1 | -
MAR04278 | ATP + deamido-NAD + NH3 => AMP + NAD+ + PPi | nucleus | 6.3.5.1 | NADSYN1 | -
MAR07142 | H2O + NAD+ => ADP-ribose + H+ + nicotinamide | extracellular | 3.2.2.5 | CD38 or BST1 | - Closed in the default model.
MAR07143 | H2O + NAD+ => ADP-ribose + H+ + nicotinamide | cytosol | 3.2.2.5 | CD38 or BST1 | - Closed in the default model.
MAR07623 | [protein]-L-arginine + NAD+ => [protein]-omega-N-(ADP-D-ribosyl)-L-arginine + H+ + nicotinamide | cytosol | 2.4.2.31 | SIRT6 or ART4 or ART1 or ART3 or ART5 | -
MAR07625 | [protein]-L-arginine + H2O + NAD+ => [protein] + H+ + N(omega)-(ADP-D-ribosyl)-L-arginine + nicotinamide | cytosol | 2.4.2.31 | SIRT6 or ART4 or ART1 or ART3 or ART5 | -
MAR07627 | H2O + NADP+ => ADP-ribose-2-phosphate + H+ + nicotinamide | cytosol | 3.2.2.5 | CD38 or BST1 | - Closed in the default model.
MAR08788 | H2O + NADP+ => ADP-ribose-2-phosphate + H+ + nicotinamide | extracellular | 3.2.2.5 | CD38 or BST1 | -
MAR08790 | ATP + H+ + nicotinamide D-ribonucleotide => NAD+ + PPi | nucleus | 2.7.7.1 | NMNAT1 | -

Genes: IDH1, IDH2, CYB5R4, CYB5R3, CYB5R1, CYB5R2, CYB5R5, HAAO, QPRT, ACP3, NT5C2, NT5C1A, NT5C3A, NT5C, NT5E, NT5C3B, RBAK, NT5C1B, NT5M, NT5C1B-RDH14, NMRK2, NMRK1, NAPRT, NUDT12, ENPP3, ENPP1, NMNAT2, NMNAT3, NMNAT1, NADSYN1, NAMPT, NADK, NADK2, ACP5, ACP4, ACP1, PXYLP1, ACP6, ACP7, PNP, CD38, BST1, SIRT6, ART4, ART1, ART3, ART5, NNMT

Subsystem: Nicotinate and nicotinamide metabolism